1496.897.PATRIC.KEGGprot.bhi (csbl/cdifficile_diet_interactions): Pyruvate metabolism
Organism: an organism or community that the file does not name
9 reactions and 25 genes.
The model file names no subsystems; reactions are grouped by the subsystem or pathway that their identifiers have in BiGG, VMH, KEGG or MetaCyc, so a group may be only a fragment of its pathway.
The model names genes by KEGG entries, such as pdc:CDIF630_03933. These are probably homologs, not this organism's own genes.

- (R)-S-Lactoylglutathione <=> GSH + 2-Oxopropanal in the cytosol. (R)-S-Lactoylglutathione methylglyoxal-lyase (isomerizing) (EC 4.4.1.5), encoded by pdc:CDIF630_03933 or cdf:CD630_11340 or pdu:PDUR_27595 or efc:EFAU004_01644.
- H2O + (R)-S-Lactoylglutathione <=> D-Lactate + GSH + H+ in the cytosol. Glyoxalase Ii (EC 3.1.2.6), encoded by ckl:CKL_3322 or roc:HF520_14930 or haxi:HAALTHF_35130n or cck:Ccar_10345 or cno:NT01CX_1846 or mett:CIT01_07950 or cdf:CD630_27420 or aaq:AOC05_04190 or hals:D7D81_11320 or paej:H70737_11670 or asul:DFR86_10350.
- NAD + D-Lactate <=> NADH + Pyruvate + H+ in the cytosol. D-Lactate Dehydrogenase (EC 1.1.1.28), encoded by cdf:CD630_03940.
- CoA + Pyruvate <=> Acetyl-CoA + Formate in the cytosol. Pyruvate Formate Lyase (EC 2.3.1.54), encoded by cdf:CD630_07590 or pca:Pcar_1397 or ctae:BGI42_07810 or cazo:G3A45_10220.
- L-Malate + NAD <=> NADH + CO2 + Pyruvate in the cytosol. 'malic' enzyme (EC 1.1.1.38, 1.1.1.39), encoded by pdc:CDIF630_01141.
- H2O + ATP + Pyruvate => Phosphate + AMP + Phosphoenolpyruvate + 3 H+ in the cytosol. ATP:pyruvate, water phosphotransferase (EC 2.7.9.2), encoded by bsu:BSU35190.
- NTP + Pyruvate <=> NDP + Phosphoenolpyruvate + H+ in the cytosol. NTP:pyruvate O2-phosphotransferase (EC 2.7.1.40), encoded by cdf:CD630_33940.
- ATP + Phosphate + Pyruvate => PPi + AMP + Phosphoenolpyruvate + 2 H+ in the cytosol. Ppdk (EC 2.7.9.1), encoded by cdc:CD196_2254.
- L-Lactate <=> D-Lactate in the cytosol. Lactate Racemase (EC 5.1.2.1), encoded by cdf:CD630_11700.

Genes: cdf:CD630_07590, pca:Pcar_1397, ctae:BGI42_07810, cazo:G3A45_10220, pdc:CDIF630_03933, cdf:CD630_11340, pdu:PDUR_27595, efc:EFAU004_01644, ckl:CKL_3322, roc:HF520_14930, haxi:HAALTHF_35130n, cck:Ccar_10345, cno:NT01CX_1846, mett:CIT01_07950, cdf:CD630_27420, aaq:AOC05_04190, hals:D7D81_11320, paej:H70737_11670, asul:DFR86_10350, pdc:CDIF630_01141, cdf:CD630_03940, cdf:CD630_11700, bsu:BSU35190, cdc:CD196_2254, cdf:CD630_33940